# Cardiolipin Biosynthesis CL(14:0/18:1(9Z)/20:1(13Z)/20:1(13Z)) (PW009312)

Organism: Saccharomyces cerevisiae S288C
Source: YMDB

## Proteins
Probable 1-acyl-sn-glycerol-3-phosphate acyltransferase (SLC1, YDL052C, P33333); Glycerol-3-phosphate O-acyltransferase 1 (GPT1, YBL011W, P32784); Glycerol-3-phosphate O-acyltransferase 2 (GPT2, YKR067W, P36148); Lysophospholipid acyltransferase (ALE1, YOR175C, Q08548); CDP-diacylglycerol--glycerol-3-phosphate 3-phosphatidyltransferase (PGS1, YCL004W, P25578); Phosphatidate cytidylyltransferase (CDS1, YBR029C, P38221); Cardiolipin synthase (CRD1, YDL142C, Q07560); Lipase 5 (TGL5, YOR081C, Q12043); Lipase 4 (TGL4, YKR089C, P36165); Phosphatidylglycerophosphatase GEP4, mitochondrial (GEP4, YHR100C, P38812); Taz1p (N1NWI7); Cld1p (N1P9W4); Mitochondrial distribution and morphology protein 35 (MDM35, YKL053C-A, O60200); Mitochondrial distribution and morphology protein 10 (MDM10, YAL010C, P18409); Maintenance of mitochondrial morphology protein 1 (MMM1, YLL006W, P41800); Mitochondrial distribution and morphology protein 34 (MDM34, YGL219C, P53083); Phosphatidate cytidylyltransferase, mitochondrial (TAM41, YGR046W, P53230); Protein UPS1, mitochondrial (UPS1, YLR193C, Q05776); Lysophosphatidic acid:oleoyl-CoA acyltransferase 1 (LOA1, YPR139C, Q06508); Mitochondrial distribution and morphology protein 12 (MDM12, YOL009C, Q92328)

## Metabolites
Coenzyme A; Glycerol 3-phosphate; Pyrophosphate; LPA(16:0/0:0); Cytidine triphosphate; Palmityl-CoA; Dihydroxyacetone phosphate; Cytidine monophosphate; NADPH; NADP; hexadec-2-enoyl-CoA; palmitoyl-CoA; hydron; water; phosphate; PA(16:0/16:1(9Z)); CL(14:0/18:1(9Z)/20:1(13Z)/20:1(13Z)); 1-MLCL(0:0/16:0/16:0/16:0); 2-MLCL(16:0/16:0/16:0/0:0); CDP-DG(14:0/18:1(9Z)); CDP-DG(20:1(13Z)/20:1(13Z)); PA(14:0/18:1(9Z)); PGP(14:0/18:1(9Z)); PG(14:0/18:1(9Z)); Glycerone phosphate

## Reactions of these enzymes among the pathway's metabolites
1. PA(14:0/18:1(9Z)) + Hydrogen Ion + Cytidine triphosphate => Pyrophosphate + CDP-DG(14:0/18:1(9Z)); enzyme: Phosphatidate cytidylyltransferase (CDS1), Phosphatidate cytidylyltransferase, mitochondrial (TAM41)
2. CDP-DG(14:0/18:1(9Z)) + Glycerol 3-phosphate => PGP(14:0/18:1(9Z)) + Hydrogen Ion + Cytidine monophosphate; enzyme: CDP-diacylglycerol--glycerol-3-phosphate 3-phosphatidyltransferase (PGS1)
3. PGP(14:0/18:1(9Z)) + Water => Phosphate + PG(14:0/18:1(9Z)); enzyme: Phosphatidylglycerophosphatase GEP4, mitochondrial (GEP4)
4. PG(14:0/18:1(9Z)) + CDP-DG(20:1(13Z)/20:1(13Z)) => Cytidine monophosphate + Hydrogen Ion + CL(14:0/18:1(9Z)/20:1(13Z)/20:1(13Z)); enzyme: Cardiolipin synthase (CRD1)
5. CL(14:0/18:1(9Z)/20:1(13Z)/20:1(13Z)) => 1-MLCL(0:0/16:0/16:0/16:0); enzyme: Cld1p (N1P9W4)
6. 2-MLCL(16:0/16:0/16:0/0:0) => CL(14:0/18:1(9Z)/20:1(13Z)/20:1(13Z)); enzyme: Taz1p (N1NWI7)